One subsystem of AGORA2 Enterococcus faecium E1636, a genome-scale metabolic model of Enterococcus faecium E1636, version 2.01: 7 reactions and 9 genes.

1. D-Glutamate hydro-lyase (cyclizing)
   D-Glutamate <-> 5-Oxo-D-proline + Water  (cytosol)
   Genes: EFME1636_RS12095 or WP_002319109.1

2. glutamate racemase, EC 5.1.1.3
   D-Glutamate <-> L-glutamate  (cytosol)
   Genes: 544875.4.119.peg

3. L-Alanine Transaminase, EC 2.6.1.2
   2-Oxoglutarate + L-alanine <-> L-glutamate + Pyruvate  (cytosol)
   Genes: 544875.4.2461.peg

4. ATP:L-glutamate 1-phosphotransferase
   ATP + L-glutamate + proton <-> ADP + L-Glutamyl 1-phosphate  (cytosol)
   Genes: EFME1636_RS06200 or E6A31_RS09165 [WP_002295135.1]

5. Glutamine Synthetase, EC 6.3.1.2
   ATP + L-glutamate + Ammonium -> ADP + L-glutamine + proton + hydrogenphosphate  (cytosol)
   Genes: 544875.4.2383_18.peg

6. glutaminase, EC 1.4.1.13, 1.4.7.1, 3.5.1.2, 3.5.1.38, 4.3.3.6, 6.3.4.2, 6.3.5.2, 6.3.5.4, 6.3.5.5
   L-glutamine + Water -> L-glutamate + Ammonium  (cytosol)
   Genes: 544875.4.202.peg

7. glutamate dehydrogenase (NADP), EC 1.4.1.4
   L-glutamate + Water + Nicotinamide adenine dinucleotide phosphate <-> 2-Oxoglutarate + proton + Nicotinamide adenine dinucleotide phosphate - reduced + Ammonium  (cytosol)
   Genes: 544875.4.330_8.peg

Subsystem: Glutamate metabolism